A KEGG organism pathway
Organism: Sulfurimonas diazotrophicus (Prokaryotes > Bacteria > Campylobacterota > Sulfurimonas)
Projected from a reference pathway through KEGG orthologs, so not all of it need apply to this organism.
Only part of this genome's gene assignments is listed here.

Reaction sequence 1 (genes listed for only part of it)
1) Sulfate => Adenylyl sulfate. ATP + Sulfate <=> Diphosphate + Adenylyl sulfate (R00529, EC 2.7.7.4). Catalysed by sulfate adenylyltransferase subunit 1: cysN (WCY31_11415), cysN (WCY31_12620); sulfate adenylyltransferase subunit 2: cysD (WCY31_11420), cysD (WCY31_12625); sulfate adenylyltransferase: WCY31_09885.
2) Adenylyl sulfate => 3'-Phosphoadenylyl sulfate. ATP + Adenylyl sulfate <=> ADP + 3'-Phosphoadenylyl sulfate (R00509, EC 2.7.1.25). Catalysed by adenylylsulfate kinase: cysC (WCY31_11405).
3) 3'-Phosphoadenylyl sulfate => Sulfite. Reaction R02021.
4) Sulfite => Hydrogen sulfide. Reaction R00858 or R00859.

Further reactions
* Thiosulfate => Sulfate. Thiosulfate + 5 H2O + 8 Ferricytochrome c <=> 2 Sulfate + 8 Ferrocytochrome c + 10 H+ (R10151). Catalysed by L-cysteine S-thiosulfotransferase: soxA (WCY31_03745); sulfane dehydrogenase subunit SoxC: soxC (WCY31_12400); sulfur-oxidizing protein SoxZ: soxZ (WCY31_02600), soxZ (WCY31_03750), soxZ (WCY31_12415).
* Hydrogen sulfide => L-Cysteine. O-Acetyl-L-serine + Hydrogen sulfide <=> L-Cysteine + Acetate (R00897, EC 2.5.1.47). Catalysed by cysteine synthase: cysK (WCY31_02345), cysK (WCY31_12640).

The pathway described above: Sulfur cycle - Sulfurimonas diazotrophicus
KEGG pathway sdiz01320
Class: Pathway map

Modules complete in this genome
* Cysteine biosynthesis, serine => cysteine (M00021)
* Assimilatory sulfate reduction, sulfate => H2S (M00176)
